One subsystem of 34062.31 (emmamglass/PATHGENN), a genome-scale metabolic model of Faucicola osloensis: 15 reactions and 13 genes.
The model file names no subsystems; reactions are grouped by the subsystem or pathway that their identifiers have in BiGG, VMH, KEGG or MetaCyc, so a group may be only a fragment of its pathway.
The model names genes by KEGG entries, such as ruk:A4V00_00365. These are probably homologs, not this organism's own genes.

1. Gtp 8,9-Hydrolase, EC 3.5.4.16
   H2O + GTP → Formamidopyrimidine nucleoside triphosphate + H+  (cytosol)
   Genes: ruk:A4V00_00365 or mos:AXE82_01635

2. Formamidopyrimidine Nucleoside Triphosphate Amidohydrolase, EC 3.5.4.16
   H2O + Formamidopyrimidine nucleoside triphosphate ⇌ 2,5-Diaminopyrimidine nucleoside triphosphate + Formate + H+  (cytosol)
   Genes: ruk:A4V00_00365 or mos:AXE82_01635

3. 2,5-Diaminopyrimidine Nucleoside Triphosphate Mutase, EC 3.5.4.16
   2,5-Diaminopyrimidine nucleoside triphosphate ⇌ 2,5-Diamino-6-(5'-triphosphoryl-3',4'-trihydroxy-2'-oxopentyl)- amino-4-oxopyrimidine  (cytosol)
   Genes: ruk:A4V00_00365 or mos:AXE82_01635

4. 2-Amino-4-Hydroxy-6-(Erythro-1,2,3-Trihydroxypropyl) Dihydropteridine Triphosphate Hydrolase, EC 3.5.4.16
   2,5-Diamino-6-(5'-triphosphoryl-3',4'-trihydroxy-2'-oxopentyl)- amino-4-oxopyrimidine → 7,8-Dihydroneopterin 3'-triphosphate + H2O  (cytosol)
   Genes: ruk:A4V00_00365 or mos:AXE82_01635

5. 2-Amino-4-Hydroxy-6-(Erythro-1,2,3-Trihydroxypropyl) Dihydropteridine Triphosphate Lyase, EC 4.2.3.12
   7,8-Dihydroneopterin 3'-triphosphate ⇌ Triphosphate + 6-Pyruvoyltetrahydropterin  (cytosol)
   Genes: mos:AXE82_10315

6. 7,8-Dihydroneopterin 3'-Triphosphate Acetaldehyde-Lyase (6-Carboxy-5,6,7,8-Tetrahydropterin And Triphosphate-Forming), EC 4.1.2.50
   H2O + 7,8-Dihydroneopterin 3'-triphosphate ⇌ 2-amino-4-oxo-3,4,5,6,7,8-hexahydropteridine-6-carboxylate + H+ + Acetaldehyde + Triphosphate  (cytosol)
   Genes: mos:AXE82_10315

7. 2-Amino-4-Hydroxy-6-(Erythro-1,2,3-Trihydroxypropyl) Dihydropteridine Triphosphate Phosphohydrolase (Alkaline Optimum), EC 3.1.3.1
   3 H2O + 7,8-Dihydroneopterin 3'-triphosphate → 3 Phosphate + 2 H+ + Dihydroneopterin  (cytosol)
   Genes: psyc:DABAL43B_0408

8. Dihydroneopterin Aldolase, EC 4.1.2.25
   Dihydroneopterin ⇌ Glycolaldehyde + 6-hydroxymethyl dihydropterin  (cytosol)
   Genes: mos:AXE82_01295

9. 2-Amino-4-hydroxy-6-hydroxymethyl-7,8-dihydropteridine:4-, EC 2.5.1.15
   ABEE + 6-hydroxymethyl dihydropterin ⇌ H2O + Dihydropteroate  (cytosol)
   Genes: mos:AXE82_08585

10. 7,8-dihydrofolate synthetase, EC 6.3.2.12, 6.3.2.17
   ATP + L-Glutamate + Dihydropteroate → ADP + Phosphate + H+ + Dihydrofolate  (cytosol)
   Genes: mos:AXE82_09530

11. Aminodeoxychorismate Synthase, EC 2.6.1.85
   L-Glutamine + Chorismate ⇌ ADC + L-Glutamate  (cytosol)
   Genes: mos:AXE82_03660 or mos:AXE82_08925

12. Aminodeoxychorismate Lyase, EC 4.1.3.38
   ADC → Pyruvate + H+ + ABEE  (cytosol)
   Genes: mos:AXE82_08620

13. (2-amino-4-hydroxy-7,8-dihydropteridin-6-yl)methyl-diphosphate:4-aminobenzoate 2-amino-4-hydroxydihydropteridine-6-methenyltransferase, EC 2.5.1.15
   ABEE + 2-Amino-4-hydroxy-6-hydroxymethyl-7-8-dihydropteridinediphosphate → Dihydropteroate + PPi  (cytosol)
   Genes: mos:AXE82_08585

14. 7-carboxy-7-carbaguanine:ammonia ligase (ADP-forming), EC 6.3.4.20
   2-amino-4-oxo-4,7-dihydro-3H-pyrrolo[2,3-d]pyrimidine-5-carboxylate + ATP + NH3 → 7-Cyano-7-deazaguanine + H2O + ADP + Phosphate + H+  (cytosol)
   Genes: aao:ANH9381_0452 or mos:AXE82_01755

15. Molybdenum Cofactor Biosynthesis Protein 1, EC 4.1.99.18
   H2O + GTP → 8-amino-2,12,12-trihydroxy-4,4a,5a,6,9,10,11,11a,12,12a-decahydro-[1,3,2]dioxaphosphinino[4',5':5,6]pyrano[3,2-g]pteridine 2-oxide + PPi + H+  (cytosol)
   Genes: mos:AXE82_06590

Genes: mos:AXE82_01295, mos:AXE82_08585, ruk:A4V00_00365, mos:AXE82_01635, mos:AXE82_10315, mos:AXE82_03660, mos:AXE82_08925, aao:ANH9381_0452, mos:AXE82_01755, mos:AXE82_09530, mos:AXE82_06590, mos:AXE82_08620, psyc:DABAL43B_0408

Subsystem: Folate biosynthesis